Bile Acid Metabolism in Bacteroides thetaiotaomicron VPI-5482
Subsystem of Bt (Clem-Jos/pairwise_tool_comp), a genome-scale metabolic model of Bacteroides thetaiotaomicron VPI-5482. It holds 3 reactions and 3 genes.

reaction | equation | compartment | EC | gene rule | PMID
GCHOLAH: Bile acid hydrolase (glycocholate) | H2O + glycocholate => H+ + Cholate + Glycine | cytoplasm | 3.5.1.24 | COBRAProtein521 or COBRAProtein522 | -
7AHSDH: 7-alpha-hydroxysteroid dehydrogenase | NAD+ + Cholate <=> H+ + NADH + 3alpha,12alpha-Dihydroxy-7-oxo-5beta-cholanate | cytoplasm | 1.1.1.159 | COBRAProtein23 | -
TCHOLAH: Bile acid hydrolase (taurocholate) | H2O + taurocholic acid => H+ + Cholate + Taurine | cytoplasm | 3.5.1.24 | COBRAProtein521 or COBRAProtein522 | -

Genes: COBRAProtein23, COBRAProtein521, COBRAProtein522